Prevotella melaninogenica ATCC 25845 (cgj-tang/MAMBO_MCMC_run): Purine and Pyrimidine Biosynthesis
Organism: Prevotella melaninogenica ATCC 25845
20 reactions and 24 genes.
The model file names no subsystems; reactions are grouped by the subsystem or pathway that their identifiers have in BiGG, VMH, KEGG or MetaCyc, so a group may be only a fragment of its pathway.

1. adenylosuccinate synthase (ADSS), EC 6.3.4.4
   L-aspartate(1-) + GTP + IMP -> N6-(1,2-Dicarboxyethyl)-AMP + GDP + 2 H+ + phosphate  (cytosol)
   Genes: 553174.3.peg.429 [g42]

2. adenylsuccinate lyase (ADSL1r), EC 4.3.2.2
   N6-(1,2-Dicarboxyethyl)-AMP <-> AMP + Fumarate  (cytosol)
   Genes: 553174.3.peg.1945 [g41]

3. adenylosuccinate lyase (ADSL2r), EC 4.3.2.2
   (S)-2-[5-Amino-1-(5-phospho-D-ribosyl)imidazole-4-carboxamido]succinate <-> 5-Amino-1-(5-Phospho-D-ribosyl)imidazole-4-carboxamide + Fumarate  (cytosol)
   Genes: 553174.3.peg.1945 [g41]

4. phosphoribosylaminoimidazolecarboxamide formyltransferase (AICART), EC 2.1.2.3
   10-Formyltetrahydrofolate + 5-Amino-1-(5-Phospho-D-ribosyl)imidazole-4-carboxamide <-> 5-Formamido-1-(5-phospho-D-ribosyl)imidazole-4-carboxamide + 5,6,7,8-Tetrahydrofolate  (cytosol)
   Genes: 553174.3.peg.1185 [g52] or 553174.3.peg.1263 [g53]

5. IMP cyclohydrolase (IMPC), EC 3.5.4.10
   H2O + IMP <-> 5-Formamido-1-(5-phospho-D-ribosyl)imidazole-4-carboxamide  (cytosol)
   Genes: 553174.3.peg.1185 [g52]

6. aspartate carbamoyltransferase (ASPCT), EC 2.1.3.2
   L-aspartate(1-) + Carbamoyl phosphate -> N-Carbamoyl-L-aspartate + H+ + phosphate  (cytosol)
   Genes: 553174.3.peg.514 [g72]

7. dihydroorotase (DHORTS), EC 3.5.2.3
   (S)-dihydroorotate + H2O <-> N-Carbamoyl-L-aspartate + H+  (cytosol)
   Genes: 553174.3.peg.2097 [g138]

8. CTP synthase (glutamine) (CTPS2), EC 6.3.4.2
   ATP + L-glutamine + H2O + UTP -> ADP + CTP + L-glutamate(1-) + 2 H+ + phosphate  (cytosol)
   Genes: 553174.3.peg.1399 [g108]

9. dihydoorotic acid dehydrogenase (quinone8) (DHORD2), EC 1.3.5.2
   (S)-dihydroorotate + Ubiquinone-8 -> Orotate + Ubiquinol-8  (cytosol)
   Genes: 553174.3.peg.2128 [g136] and 553174.3.peg.2129 [g137]

10. dihydroorotic acid (menaquinone-8) (DHORD5), EC 1.3.5.2
   (S)-dihydroorotate + Menaquinone 8 -> Menaquinol 8 + Orotate  (cytosol)
   Genes: 553174.3.peg.2128 [g136] and 553174.3.peg.2129 [g137]

11. GAR transformylase-T (GART), EC 2.1.2.-
   ATP + Formate + N1-(5-Phospho-D-ribosyl)glycinamide -> ADP + N2-Formyl-N1-(5-phospho-D-ribosyl)glycinamide + H+ + phosphate  (cytosol)
   Genes: g.2241.peg.170 [g194]

12. phosphoribosylformylglycinamidine synthase (PRFGS), EC 1.1.1.21
   ATP + N2-Formyl-N1-(5-phospho-D-ribosyl)glycinamide + L-glutamine + H2O -> ADP + 2-(Formamido)-N1-(5-phospho-D-ribosyl)acetamidine + L-glutamate(1-) + H+ + phosphate  (cytosol)
   Genes: 553174.3.peg.2254 [g356]

13. phosphoribosylaminoimidazole synthase (PRAIS), EC 6.3.3.1
   ATP + 2-(Formamido)-N1-(5-phospho-D-ribosyl)acetamidine -> ADP + 5-amino-1-(5-phospho-D-ribosyl)imidazole + 2 H+ + phosphate  (cytosol)
   Genes: 553174.3.peg.628 [g354]

14. glutamine phosphoribosyldiphosphate amidotransferase (GLUPRT), EC 2.4.2.14
   L-glutamine + H2O + 5-Phospho-alpha-D-ribose 1-diphosphate -> L-glutamate(1-) + Diphosphate + 5-Phospho-beta-D-ribosylamine  (cytosol)
   Genes: 553174.3.peg.2218 [g213]

15. IMP dehydrogenase (IMPD), EC 1.1.1.205
   H2O + IMP + NAD+ -> H+ + NADH + Xanthosine 5'-phosphate  (cytosol)
   Genes: 553174.3.peg.351 [g247]

16. GMP synthase (GMPS2), EC 6.3.5.2
   ATP + L-glutamine + H2O + Xanthosine 5'-phosphate -> AMP + L-glutamate(1-) + GMP + 2 H+ + Diphosphate  (cytosol)
   Genes: 553174.3.peg.2164 [g222]

17. guanylate kinase (GMPdATP) (GK2), EC 2.7.4.8
   dATP + GMP <-> dADP + GDP  (cytosol)
   Genes: g.2241.peg.1232 [g129]

18. orotidine-5'-phosphate decarboxylase (OMPDC), EC 4.1.1.23
   H+ + Orotidine 5'-phosphate -> CO2 + UMP  (cytosol)
   Genes: 553174.3.peg.631 [g319]

19. phosphoribosylaminoimidazolesuccinocarboxamide synthase (PRASCSi), EC 6.3.2.6
   5-amino-1-(5-phospho-D-ribosyl)imidazole-4-carboxylate + L-aspartate(1-) + ATP -> (S)-2-[5-Amino-1-(5-phospho-D-ribosyl)imidazole-4-carboxamido]succinate + ADP + H+ + phosphate  (cytosol)
   Genes: 553174.3.peg.642 [g355]

20. yUMP synthetase (YUMPS), EC 4.2.1.70
   alpha-D-Ribose 5-phosphate + uracil <-> H2O + Pseudouridine 5-phosphate  (cytosol)
   Genes: (g.2241.peg.1561 [g428] and g.2241.peg.1510 [g429]) or (Unknown [g7] and Unknown [g7] and Unknown [g7] and g.2241.peg.11 [g430] and g.2241.peg.683 [g431] and g.2241.peg.149 [g432])

Genes: 553174.3.peg.1945, 553174.3.peg.429, 553174.3.peg.1185, 553174.3.peg.1263, 553174.3.peg.514, 553174.3.peg.1399, 553174.3.peg.2128, 553174.3.peg.2129, 553174.3.peg.2097, g.2241.peg.170, g.2241.peg.1232, 553174.3.peg.2218, 553174.3.peg.2164, 553174.3.peg.351, 553174.3.peg.631, 553174.3.peg.628, 553174.3.peg.642, 553174.3.peg.2254, g.2241.peg.1561, g.2241.peg.1510, Unknown, g.2241.peg.11, g.2241.peg.683, g.2241.peg.149